Lactobacillus_rhamnosus (ChildrenGutMicrobialGEMs): Fructose and mannose metabolism
Organism: Lacticaseibacillus rhamnosus
8 reactions.

reaction | equation | compartment | EC | gene rule | PMID
ATP:D-fructose-1-phosphate 6-phosphotransferase | ATP + D-fructose-1-phosphate ⇌ ADP + D-fructose-1,6-bisphosphate | cyrosol | 2.7.1.56 | - | -
rxn02313 | H+ + NADPH + L-Sorbose 1P ⇌ NADP + Sorbitol 6-phosphate | cyrosol | 1.1.1.- | - | -
D-sorbitol-6-phosphate:NAD 2-oxidoreductase | NAD + Sorbitol 6-phosphate ⇌ H+ + NADH + D-fructose-6-phosphate | cyrosol | 1.1.1.140 | - | -
D-Fructose 1-phosphate D-glyceraldehyde-3-phosphate-lyase | D-fructose-1-phosphate ⇌ Glycerone-phosphate + D-Glyceraldehyde | cyrosol | 4.1.2.13 | - | -
L-Rhamnulose-1-phosphate lactaldehyde-lyase | L-Rhamnulose 1-phosphate ⇌ Glycerone-phosphate + L-Lactaldehyde | cyrosol | 4.1.2.19 | - | -
L-Rhamnose ketol-isomerase | L-Rhamnose ⇌ L-Rhamnulose | cyrosol | 5.3.1.14 | - | -
ATP:L-rhamnulose 1-phosphotransferase | ATP + L-Rhamnulose ⇌ ADP + L-Rhamnulose 1-phosphate | cyrosol | 2.7.1.5 | - | -
D-Mannose 6-phosphate 1,6-phosphomutase | D-mannose-6-phosphate ⇌ D-Mannose1-phosphate | cyrosol | 5.4.2.8 | - | -